Biosynthesis of unsaturated fatty acids in Chlamydia psittaci 84/55
Subsystem of Path2Models BMID000000142778, a genome-scale metabolic model of Chlamydia psittaci 84/55. It holds 5 reactions and 4 genes.
The model assigns no subsystems; reactions are grouped by the KEGG pathway of their KEGG reaction, so a group may be only a fragment of its pathway. Arrows are two-way because the pipeline did not curate directions.

- H(+) + NADH(2-) + (2E)-Octadecenoyl-[acp] <=> Octadecanoyl-[acyl-carrier protein] + NAD(+) in the intracellular. R07765 (EC 1.3.1.93), encoded by B595_0447.
- H2O + (2E)-Octadecenoyl-[acp] <=> 3-Hydroxyoctadecanoyl-[acp] in the intracellular. R07764 (EC 4.2.1.134), encoded by B595_0106.
- H(+) + 3-Oxostearoyl-[acp] + NADPH <=> 3-Hydroxyoctadecanoyl-[acp] + NADP(+) in the intracellular. R07763 (EC 1.1.1.100), encoded by B595_0563.
- H(+) + 3-oxooctadecanoyl-CoA(4-) + NADPH <=> 3-hydroxyoctadecanoyl-CoA(4-) + NADP(+) in the intracellular. R07759 (EC 1.1.1.-, 1.1.1.211, 1.1.1.330), encoded by B595_0563.
- CO(2) + 3-Oxostearoyl-[acp] + holo-[acyl-carrier protein] <=> carboxyacetyl-[acyl-carrier protein] + palmitoyl-[acyl-carrier protein] in the intracellular. R07762 (EC 2.3.1.179, 2.3.1.199, 2.3.1.41), encoded by B595_0969.